# De Novo Triacylglycerol Biosynthesis TG(18:3(6Z,9Z,12Z)/22:1(13Z)/18:3(6Z,9Z,12Z)) (SMP0024567, PW025442)

Organism: Homo sapiens
Category: Metabolite Pathway / Metabolic

## Description
A triglyceride (TG, triacylglycerol, TAG, or triacylglyceride) is an ester derived from glycerol and three fatty acids. Triglycerides are the main constituents of body fat in humans and other animals, as well as vegetable fat. They are also present in the blood to enable the bidirectional transference of adipose fat and blood glucose from the liver, and are a major component of human skin oils. (Wikipedia) De novo biosynthesis of triglycerides is also known as the phosphatidic acid pathway, and it is mainly associated with the liver and adipose tissue. All membrane-localized enzymes are coloured dark green in the image. First, dihydroxyacetone phosphate (or glycerone phosphate) from glycolysis is used by the cytosolic enzyme glycerol-3-phosphate dehydrogenase [NAD(+)] to synthesize sn-glycerol 3-phosphate. Second, the mitochondrial outer membrane enzyme glycerol-3-phosphate acyltransferase esterifies an acyl-group to the sn-1 position of sn-glycerol 3-phosphate to form 1-acyl-sn-glycerol 3-phosphate (lysophosphatidic acid or LPA). The next three steps are localized to the endoplasmic reticulum membrane. The enzyme 1-acyl-sn-glycerol-3-phosphate acyltransferase converts LPA into phosphatidic acid (1,2-diacyl-sn-glycerol 3-phosphate) by esterifying an acyl-group to the sn-2 position of the glycerol backbone. Next, magnesium-dependent phosphatidate phosphatase catalyzes the conversion of phosphatidic acid into diacylglycerol. Last, the enzyme diacylglycerol O-acyltransferase synthesizes triacylglycerol from diacylglycerol and a fatty acyl-CoA.

## Proteins
Glycerol-3-phosphate acyltransferase 1, mitochondrial (GPAM, Q9HCL2); Glycerol-3-phosphate dehydrogenase [NAD(+)], cytoplasmic (GPD1, P21695); 1-acyl-sn-glycerol-3-phosphate acyltransferase alpha (AGPAT1, Q99943); Diacylglycerol O-acyltransferase 1 (DGAT1, O75907); Phosphatidate phosphatase LPIN1 (LPIN1, Q14693)

## Metabolites
Coenzyme A; DG(18:3(6Z,9Z,12Z)/22:1(13Z)/0:0); Dihydroxyacetone phosphate; Erucoyl-CoA; Glycerol 3-phosphate; Hydrogen Ion; LPA(18:3(6Z,9Z,12Z)/0:0); NAD; NADH; PA(18:3(6Z,9Z,12Z)/22:1(13Z)); Phosphate; TG(18:3(6Z,9Z,12Z)/22:1(13Z)/18:3(6Z,9Z,12Z)); Water; gamma-Linolenoyl-CoA

## Reactions
1. NADH + Dihydroxyacetone phosphate + Hydrogen Ion => NAD + Glycerol 3-phosphate; catalyst: Glycerol-3-phosphate dehydrogenase [NAD(+)], cytoplasmic (GPD1)
2. gamma-Linolenoyl-CoA + Glycerol 3-phosphate => Coenzyme A + LPA(18:3(6Z,9Z,12Z)/0:0); catalyst: Glycerol-3-phosphate acyltransferase 1, mitochondrial (GPAM)
3. LPA(18:3(6Z,9Z,12Z)/0:0) + Erucoyl-CoA => Coenzyme A + PA(18:3(6Z,9Z,12Z)/22:1(13Z)); catalyst: 1-acyl-sn-glycerol-3-phosphate acyltransferase alpha (AGPAT1)
4. Water + PA(18:3(6Z,9Z,12Z)/22:1(13Z)) => DG(18:3(6Z,9Z,12Z)/22:1(13Z)/0:0) + Phosphate; catalyst: Phosphatidate phosphatase LPIN1 (LPIN1)
5. DG(18:3(6Z,9Z,12Z)/22:1(13Z)/0:0) + gamma-Linolenoyl-CoA => Coenzyme A + TG(18:3(6Z,9Z,12Z)/22:1(13Z)/18:3(6Z,9Z,12Z)); catalyst: Diacylglycerol O-acyltransferase 1 (DGAT1)

## Linked pathways
Glycolysis via Dihydroxyacetone phosphate

## References
PMID 18238778, PMID 21873652, PMID 16214399, PMID 8944226, PMID 24549054, PMID 7772607, PMID 14702039, PMID 17974005